One subsystem of modelPP_EST (edkerk/pcSecYeastSpecies), a genome-scale metabolic model of Komagataella phaffii GS115: 6212 reactions and 186 genes (part 16 of 29).
The model file names no subsystems; reactions are grouped by the subsystem or pathway that their identifiers have in BiGG, VMH, KEGG or MetaCyc, so a group may be only a fragment of its pathway.

3376. PAS_chr3_0018_Post_translation_PSTA_sec_BIP_NEFS_complex
   14 H2O [cytoplasm] + 14 ATP [cytoplasm] + PAS_chr3_0018_translocate_3 [cytoplasm] → 14 H+ [cytoplasm] + 14 Phosphate [cytoplasm] + 14 ADP [cytoplasm] + PAS_chr3_0018 [endoplasmic reticulum]

3377. PAS_chr3_0018_Signal peptidase
   H2O [cytoplasm] + PAS_chr3_0018_translocate_3 [cytoplasm] → PAS_chr3_0018 [endoplasmic reticulum] + PAS_chr3_0018_sp [endoplasmic reticulum]

3378. PAS_chr3_0018_export sp to cytosol
   PAS_chr3_0018_sp [endoplasmic reticulum] → PAS_chr3_0018_sp [cytoplasm]

3379. PAS_chr3_0018_OG_M1_M9_Survaliancecplx formation of misfoled protein_Yos9p_Hrd1p_Hrd3p
   8 Ubiquitin_for_Transfer [cytoplasm] + PAS_chr3_0018_OG_M1_M9_misf_G5 [endoplasmic reticulum] → 8 Ubiquitin [cytoplasm] + PAS_chr3_0018_OG_M1_M9_misf_G6 [cytoplasm]

3380. PAS chr3 0018 OG M1 M9 ERAD sec Dsk2p Rad23p Png1p Uba1p complex
   PAS_chr3_0018_OG_M1_M9_misf_G6 [cytoplasm] → 2 N-Acetyl-D-glucosamine 1-phosphate [cytoplasm] + 10 D-Mannose [endoplasmic reticulum] + PAS_chr3_0018_misfolding [cytoplasm]

3381. PAS_chr3_0018_OG_M1_M8_COPII_common_ERGLA_Sec12p_Sar1p_Sec23p_Sec24p_Erv29p COPII formation
   PAS_chr3_0018_OG_M1_M8_COP_coated [endoplasmic reticulum] → PAS_chr3_0018_OG_M1_M8_COP_coated [cytoplasm]

3382. PAS_chr3_0018_OG_M1_M8_COPII_common_ERGLA_Ypt1p_Uso1p_bug1p_Bet3p_Bet5p_Trs20p_Trs23p_Trs31p_Trs33p COPII fusion
   H2O [cytoplasm] + GTP [cytoplasm] + PAS_chr3_0018_OG_M1_M8_COP_coated [cytoplasm] → H+ [cytoplasm] + Phosphate [cytoplasm] + GDP [cytoplasm] + PAS_chr3_0018_OG_M1_M8 [Golgi]

3383. PAS chr3 0018 OG M1 M8 GNG G4 GOG G1 mature LDSV Arf1p Sec3p Sec5p Sec6p Sec8p Sec10p Sec15p Exo70p Exo84p Sec4p Chc1p Clc1p
   H2O [cytoplasm] + GTP [cytoplasm] + PAS_chr3_0018_OG_M1_M8_GNG_G4_GOG_G1_mature [Golgi] → H+ [cytoplasm] + Phosphate [cytoplasm] + GDP [cytoplasm] + PAS_chr3_0018_folding [cell envelope]

3384. METt2r_no_6_fwd_complex_formation
   PAS_chr3_0018_folding [cell envelope] → METt2r_no_6_fwd_complex [cytoplasm]

3385. METt2r_no_6_rvs_complex_formation
   PAS_chr3_0018_folding [cell envelope] → METt2r_no_6_rvs_complex [cytoplasm]

3386. PAS_chr3_0022_Post_translation_PSTA_sec_BIP_NEFS_complex
   15 H2O [cytoplasm] + 15 ATP [cytoplasm] + PAS_chr3_0022_translocate_3 [cytoplasm] → 15 H+ [cytoplasm] + 15 Phosphate [cytoplasm] + 15 ADP [cytoplasm] + PAS_chr3_0022 [endoplasmic reticulum]

3387. PAS_chr3_0022_Signal peptidase
   H2O [cytoplasm] + PAS_chr3_0022_translocate_3 [cytoplasm] → PAS_chr3_0022 [endoplasmic reticulum] + PAS_chr3_0022_sp [endoplasmic reticulum]

3388. PAS_chr3_0022_export sp to cytosol
   PAS_chr3_0022_sp [endoplasmic reticulum] → PAS_chr3_0022_sp [cytoplasm]

3389. PAS_chr3_0022_OG_M1_M9_Survaliancecplx formation of misfoled protein_Yos9p_Hrd1p_Hrd3p
   8 Ubiquitin_for_Transfer [cytoplasm] + PAS_chr3_0022_OG_M1_M9_misf_G5 [endoplasmic reticulum] → 8 Ubiquitin [cytoplasm] + PAS_chr3_0022_OG_M1_M9_misf_G6 [cytoplasm]

3390. PAS chr3 0022 OG M1 M9 ERAD sec Dsk2p Rad23p Png1p Uba1p complex
   PAS_chr3_0022_OG_M1_M9_misf_G6 [cytoplasm] → 4 N-Acetyl-D-glucosamine 1-phosphate [cytoplasm] + 15 D-Mannose [endoplasmic reticulum] + PAS_chr3_0022_misfolding [cytoplasm]

3391. PAS_chr3_0022_OG_M1_M8_COPII_common_ERGLA_Sec12p_Sar1p_Sec23p_Sec24p_Erv29p COPII formation
   PAS_chr3_0022_OG_M1_M8_COP_coated [endoplasmic reticulum] → PAS_chr3_0022_OG_M1_M8_COP_coated [cytoplasm]

3392. PAS_chr3_0022_OG_M1_M8_COPII_common_ERGLA_Ypt1p_Uso1p_bug1p_Bet3p_Bet5p_Trs20p_Trs23p_Trs31p_Trs33p COPII fusion
   H2O [cytoplasm] + GTP [cytoplasm] + PAS_chr3_0022_OG_M1_M8_COP_coated [cytoplasm] → H+ [cytoplasm] + Phosphate [cytoplasm] + GDP [cytoplasm] + PAS_chr3_0022_OG_M1_M8 [Golgi]

3393. PAS chr3 0022 OG M1 M8 GNG G4 GOG G1 mature LDSV Arf1p Sec3p Sec5p Sec6p Sec8p Sec10p Sec15p Exo70p Exo84p Sec4p Chc1p Clc1p
   H2O [cytoplasm] + GTP [cytoplasm] + PAS_chr3_0022_OG_M1_M8_GNG_G4_GOG_G1_mature [Golgi] → H+ [cytoplasm] + Phosphate [cytoplasm] + GDP [cytoplasm] + PAS_chr3_0022_folding [cell envelope]

3394. URAt2_no_1_fwd_complex_formation
   PAS_chr3_0022_folding [cell envelope] → URAt2_no_1_fwd_complex [cytoplasm]

3395. URIt2_no_2_fwd_complex_formation
   PAS_chr3_0022_folding [cell envelope] → URIt2_no_2_fwd_complex [cytoplasm]

3396. ALLTNti_no_3_fwd_complex_formation
   PAS_chr3_0022_folding [cell envelope] → ALLTNti_no_3_fwd_complex [cytoplasm]

3397. PAS_chr3_0024_Post_translation_PSTA_sec_BIP_NEFS_complex
   17 H2O [cytoplasm] + 17 ATP [cytoplasm] + PAS_chr3_0024_translocate_3 [cytoplasm] → 17 H+ [cytoplasm] + 17 Phosphate [cytoplasm] + 17 ADP [cytoplasm] + PAS_chr3_0024 [endoplasmic reticulum]

3398. PAS_chr3_0024_Signal peptidase
   H2O [cytoplasm] + PAS_chr3_0024_translocate_3 [cytoplasm] → PAS_chr3_0024 [endoplasmic reticulum] + PAS_chr3_0024_sp [endoplasmic reticulum]

3399. PAS_chr3_0024_export sp to cytosol
   PAS_chr3_0024_sp [endoplasmic reticulum] → PAS_chr3_0024_sp [cytoplasm]

3400. PAS_chr3_0024_M9_Survaliancecplx formation of misfoled protein_Yos9p_Hrd1p_Hrd3p
   8 Ubiquitin_for_Transfer [cytoplasm] + PAS_chr3_0024_M9_misf_G5 [endoplasmic reticulum] → 8 Ubiquitin [cytoplasm] + PAS_chr3_0024_M9_misf_G6 [cytoplasm]

3401. PAS chr3 0024 M9 ERAD sec Dsk2p Rad23p Png1p Uba1p complex
   PAS_chr3_0024_M9_misf_G6 [cytoplasm] → 4 N-Acetyl-D-glucosamine 1-phosphate [cytoplasm] + 14 D-Mannose [endoplasmic reticulum] + PAS_chr3_0024_misfolding [cytoplasm]

3402. PAS_chr3_0024_M8_COPII_common_ERGLA_Sec12p_Sar1p_Sec23p_Sec24p_Erv29p COPII formation
   PAS_chr3_0024_M8_COP_coated [endoplasmic reticulum] → PAS_chr3_0024_M8_COP_coated [cytoplasm]

3403. PAS_chr3_0024_M8_COPII_common_ERGLA_Ypt1p_Uso1p_bug1p_Bet3p_Bet5p_Trs20p_Trs23p_Trs31p_Trs33p COPII fusion
   H2O [cytoplasm] + GTP [cytoplasm] + PAS_chr3_0024_M8_COP_coated [cytoplasm] → H+ [cytoplasm] + Phosphate [cytoplasm] + GDP [cytoplasm] + PAS_chr3_0024_M8 [Golgi]

3404. PAS chr3 0024 M8 GNG G4 mature LDSV Arf1p Sec3p Sec5p Sec6p Sec8p Sec10p Sec15p Exo70p Exo84p Sec4p Chc1p Clc1p
   H2O [cytoplasm] + GTP [cytoplasm] + PAS_chr3_0024_M8_GNG_G4_mature [Golgi] → H+ [cytoplasm] + Phosphate [cytoplasm] + GDP [cytoplasm] + PAS_chr3_0024_folding [cell envelope]

3405. UREAt_no_2_fwd_complex_formation
   PAS_chr3_0024_folding [cell envelope] → UREAt_no_2_fwd_complex [cytoplasm]

3406. PAS_chr3_0036_Post_translation_PSTA_sec_BIP_NEFS_complex
   7 H2O [cytoplasm] + 7 ATP [cytoplasm] + PAS_chr3_0036_translocate_3 [cytoplasm] → 7 H+ [cytoplasm] + 7 Phosphate [cytoplasm] + 7 ADP [cytoplasm] + PAS_chr3_0036 [endoplasmic reticulum]

3407. PAS_chr3_0036_Signal peptidase
   H2O [cytoplasm] + PAS_chr3_0036_translocate_3 [cytoplasm] → PAS_chr3_0036 [endoplasmic reticulum] + PAS_chr3_0036_sp [endoplasmic reticulum]

3408. PAS_chr3_0036_export sp to cytosol
   PAS_chr3_0036_sp [endoplasmic reticulum] → PAS_chr3_0036_sp [cytoplasm]

3409. PAS_chr3_0036_M9_Survaliancecplx formation of misfoled protein_Yos9p_Hrd1p_Hrd3p
   8 Ubiquitin_for_Transfer [cytoplasm] + PAS_chr3_0036_M9_misf_G5 [endoplasmic reticulum] → 8 Ubiquitin [cytoplasm] + PAS_chr3_0036_M9_misf_G6 [cytoplasm]

3410. PAS chr3 0036 M9 ERAD sec Dsk2p Rad23p Png1p Uba1p complex
   PAS_chr3_0036_M9_misf_G6 [cytoplasm] → 4 N-Acetyl-D-glucosamine 1-phosphate [cytoplasm] + 14 D-Mannose [endoplasmic reticulum] + PAS_chr3_0036_misfolding [cytoplasm]

3411. PAS_chr3_0036_M8_COPII_common_ERGLA_Sec12p_Sar1p_Sec23p_Sec24p_Erv29p COPII formation
   PAS_chr3_0036_M8_COP_coated [endoplasmic reticulum] → PAS_chr3_0036_M8_COP_coated [cytoplasm]

3412. PAS_chr3_0036_M8_COPII_common_ERGLA_Ypt1p_Uso1p_Bet3p_Bet5p_Trs20p_Trs23p_Trs31p_Trs33p COPII fusion
   H2O [cytoplasm] + GTP [cytoplasm] + PAS_chr3_0036_M8_COP_coated [cytoplasm] → H+ [cytoplasm] + Phosphate [cytoplasm] + GDP [cytoplasm] + PAS_chr3_0036_M8 [Golgi]

3413. PAS chr3 0036 M8 GNG G4 mature transportFromGolgiToOthercompartment
   PAS_chr3_0036_M8_GNG_G4_mature [Golgi] → PAS_chr3_0036_folding [mitochondrion]

3414. AMETtm_no_1_fwd_complex_formation
   PAS_chr3_0036_folding [mitochondrion] → AMETtm_no_1_fwd_complex [cytoplasm]

3415. AMETtm_no_1_rvs_complex_formation
   PAS_chr3_0036_folding [mitochondrion] → AMETtm_no_1_rvs_complex [cytoplasm]

3416. Importing PAS_chr3_0037 into m
   PAS_chr3_0037_peptide [cytoplasm] → PAS_chr3_0037_peptide [mitochondrion]

3417. export PAS_chr3_0037 subunit from m
   PAS_chr3_0037_subunit [mitochondrion] → PAS_chr3_0037_subunit [cytoplasm]

3418. PAS_chr3_0040_Post_translation_PSTA_sec_BIP_NEFS_complex
   7 H2O [cytoplasm] + 7 ATP [cytoplasm] + PAS_chr3_0040_translocate_3 [cytoplasm] → 7 H+ [cytoplasm] + 7 Phosphate [cytoplasm] + 7 ADP [cytoplasm] + PAS_chr3_0040 [endoplasmic reticulum]

3419. PAS_chr3_0040_Signal peptidase
   H2O [cytoplasm] + PAS_chr3_0040_translocate_3 [cytoplasm] → PAS_chr3_0040 [endoplasmic reticulum] + PAS_chr3_0040_sp [endoplasmic reticulum]

3420. PAS_chr3_0040_export sp to cytosol
   PAS_chr3_0040_sp [endoplasmic reticulum] → PAS_chr3_0040_sp [cytoplasm]

3421. PAS_chr3_0040_Survaliancecplx formation of misfoled protein_Yos9p_Hrd1p_Hrd3p
   8 Ubiquitin_for_Transfer [cytoplasm] + PAS_chr3_0040_misf_G5 [endoplasmic reticulum] → 8 Ubiquitin [cytoplasm] + PAS_chr3_0040_misf_G6 [cytoplasm]

3422. PAS_chr3_0040_COPII_common_ERGLA_Sec12p_Sar1p_Sec23p_Sec24p_Erv29p COPII formation
   PAS_chr3_0040_COP_coated [endoplasmic reticulum] → PAS_chr3_0040_COP_coated [cytoplasm]

3423. PAS_chr3_0040_COPII_common_ERGLA_Ypt1p_Uso1p_Bet3p_Bet5p_Trs20p_Trs23p_Trs31p_Trs33p COPII fusion
   H2O [cytoplasm] + GTP [cytoplasm] + PAS_chr3_0040_COP_coated [cytoplasm] → H+ [cytoplasm] + Phosphate [cytoplasm] + GDP [cytoplasm] + PAS_chr3_0040 [Golgi]

3424. PAS chr3 0040 mature transportFromGolgiToOthercompartment
   PAS_chr3_0040_mature [Golgi] → PAS_chr3_0040_folding [mitochondrion]

3425. OXO2Ctm_no_1_fwd_complex_formation
   PAS_chr3_0040_folding [mitochondrion] → OXO2Ctm_no_1_fwd_complex [cytoplasm]

3426. OXO2Ctm_no_1_rvs_complex_formation
   PAS_chr3_0040_folding [mitochondrion] → OXO2Ctm_no_1_rvs_complex [cytoplasm]

3427. 2OXOADPTm_no_1_fwd_complex_formation
   PAS_chr3_0040_folding [mitochondrion] → 2OXOADPTm_no_1_fwd_complex [cytoplasm]

3428. 2OXOADPTm_no_1_rvs_complex_formation
   PAS_chr3_0040_folding [mitochondrion] → 2OXOADPTm_no_1_rvs_complex [cytoplasm]

3429. AKGMALtm_no_1_fwd_complex_formation
   PAS_chr3_0040_folding [mitochondrion] → AKGMALtm_no_1_fwd_complex [cytoplasm]

3430. PAS_chr3_0053_Post_translation_PSTA_sec_BIP_NEFS_complex
   8 H2O [cytoplasm] + 8 ATP [cytoplasm] + PAS_chr3_0053_translocate_3 [cytoplasm] → 8 H+ [cytoplasm] + 8 Phosphate [cytoplasm] + 8 ADP [cytoplasm] + PAS_chr3_0053 [endoplasmic reticulum]

3431. PAS_chr3_0053_Signal peptidase
   H2O [cytoplasm] + PAS_chr3_0053_translocate_3 [cytoplasm] → PAS_chr3_0053 [endoplasmic reticulum] + PAS_chr3_0053_sp [endoplasmic reticulum]

3432. PAS_chr3_0053_export sp to cytosol
   PAS_chr3_0053_sp [endoplasmic reticulum] → PAS_chr3_0053_sp [cytoplasm]

3433. PAS_chr3_0053_OG_M1_M9_Survaliancecplx formation of misfoled protein_Yos9p_Hrd1p_Hrd3p
   8 Ubiquitin_for_Transfer [cytoplasm] + PAS_chr3_0053_OG_M1_M9_misf_G5 [endoplasmic reticulum] → 8 Ubiquitin [cytoplasm] + PAS_chr3_0053_OG_M1_M9_misf_G6 [cytoplasm]

3434. PAS chr3 0053 OG M1 M9 ERAD sec Dsk2p Rad23p Png1p Uba1p complex
   PAS_chr3_0053_OG_M1_M9_misf_G6 [cytoplasm] → 2 N-Acetyl-D-glucosamine 1-phosphate [cytoplasm] + 8 D-Mannose [endoplasmic reticulum] + PAS_chr3_0053_misfolding [cytoplasm]

3435. PAS_chr3_0053_OG_M1_M8_COPII_common_ERGLA_Sec12p_Sar1p_Sec23p_Sec24p_Erv29p COPII formation
   PAS_chr3_0053_OG_M1_M8_COP_coated [endoplasmic reticulum] → PAS_chr3_0053_OG_M1_M8_COP_coated [cytoplasm]

3436. PAS_chr3_0053_OG_M1_M8_COPII_common_ERGLA_Ypt1p_Uso1p_Bet3p_Bet5p_Trs20p_Trs23p_Trs31p_Trs33p COPII fusion
   H2O [cytoplasm] + GTP [cytoplasm] + PAS_chr3_0053_OG_M1_M8_COP_coated [cytoplasm] → H+ [cytoplasm] + Phosphate [cytoplasm] + GDP [cytoplasm] + PAS_chr3_0053_OG_M1_M8 [Golgi]

3437. PAS chr3 0053 OG M1 M8 GNG G4 GOG G1 mature GLER COPI formation Arf1p Gea2p Rer1p Erd2p Cop1p Sec26p Sec27p Sec21p Ret2p Sec28p Ret3p
   2 H2O [cytoplasm] + 2 GTP [cytoplasm] + PAS_chr3_0053_OG_M1_M8_GNG_G4_GOG_G1_mature [Golgi] → 2 H+ [cytoplasm] + 2 Phosphate [cytoplasm] + 2 GDP [cytoplasm] + PAS_chr3_0053_OG_M1_M8_GNG_G4_GOG_G1_mature_COPI_G1 [cytoplasm]

3438. PAS chr3 0053 OG M1 M8 GNG G4 GOG G1 mature GLER COPI uncoating and fission Rer1p Ret2p Cop1p Sec27p Sec21p Bet1p
   PAS_chr3_0053_OG_M1_M8_GNG_G4_GOG_G1_mature_COPI_G1 [cytoplasm] → PAS_chr3_0053_mature [endoplasmic reticulum]

3439. Importing PAS_chr3_0058 into m
   PAS_chr3_0058_peptide [cytoplasm] → PAS_chr3_0058_peptide [mitochondrion]

3440. export PAS_chr3_0058 subunit from m
   PAS_chr3_0058_subunit [mitochondrion] → PAS_chr3_0058_subunit [cytoplasm]

3441. Importing PAS_chr3_0059 into m
   PAS_chr3_0059_peptide [cytoplasm] → PAS_chr3_0059_peptide [mitochondrion]

3442. export PAS_chr3_0059 subunit from m
   PAS_chr3_0059_subunit [mitochondrion] → PAS_chr3_0059_subunit [cytoplasm]

3443. Importing PAS_chr3_0069 into m
   PAS_chr3_0069_peptide [cytoplasm] → PAS_chr3_0069_peptide [mitochondrion]

3444. export PAS_chr3_0069 subunit from m
   PAS_chr3_0069_subunit [mitochondrion] → PAS_chr3_0069_subunit [cytoplasm]

3445. PAS_chr3_0072_Post_translation_PSTA_sec_BIP_NEFS_complex
   7 H2O [cytoplasm] + 7 ATP [cytoplasm] + PAS_chr3_0072_translocate_3 [cytoplasm] → 7 H+ [cytoplasm] + 7 Phosphate [cytoplasm] + 7 ADP [cytoplasm] + PAS_chr3_0072 [endoplasmic reticulum]

3446. PAS_chr3_0072_Signal peptidase
   H2O [cytoplasm] + PAS_chr3_0072_translocate_3 [cytoplasm] → PAS_chr3_0072 [endoplasmic reticulum] + PAS_chr3_0072_sp [endoplasmic reticulum]

3447. PAS_chr3_0072_export sp to cytosol
   PAS_chr3_0072_sp [endoplasmic reticulum] → PAS_chr3_0072_sp [cytoplasm]

3448. PAS_chr3_0072_ERADM_sec_Sbh1p_Sss1p_Ssh1p_Cdc48p_Ubx2p_Ufd1p_Npl4p_complex
   8 Ubiquitin_for_Transfer [cytoplasm] + PAS_chr3_0072_misf_G5 [endoplasmic reticulum] → 8 Ubiquitin [cytoplasm] + PAS_chr3_0072_misf_G6 [cytoplasm]

3449. PAS_chr3_0072_COPII_common_ERGLA_Sec12p_Sar1p_Sec23p_Sec24p_Erv29p COPII formation
   PAS_chr3_0072_COP_coated [endoplasmic reticulum] → PAS_chr3_0072_COP_coated [cytoplasm]

3450. PAS_chr3_0072_COPII_common_ERGLA_Ypt1p_Uso1p_bug1p_Bet3p_Bet5p_Trs20p_Trs23p_Trs31p_Trs33p COPII fusion
   H2O [cytoplasm] + GTP [cytoplasm] + PAS_chr3_0072_COP_coated [cytoplasm] → H+ [cytoplasm] + Phosphate [cytoplasm] + GDP [cytoplasm] + PAS_chr3_0072 [Golgi]

3451. PAS chr3 0072 mature GLER COPI formation Arf1p Gea2p Rer1p Erd2p Cop1p Sec26p Sec27p Sec21p Ret2p Sec28p Ret3p
   2 H2O [cytoplasm] + 2 GTP [cytoplasm] + PAS_chr3_0072_mature [Golgi] → 2 H+ [cytoplasm] + 2 Phosphate [cytoplasm] + 2 GDP [cytoplasm] + PAS_chr3_0072_mature_COPI_G1 [cytoplasm]

3452. PAS chr3 0072 mature GLER COPI uncoating and fission Rer1p Ret2p Cop1p Sec27p Sec21p Bet1p
   PAS_chr3_0072_mature_COPI_G1 [cytoplasm] → PAS_chr3_0072_mature [endoplasmic reticulum]

3453. PAS_chr3_0072_mature_GLER3_final demand
   PAS_chr3_0072_mature [endoplasmic reticulum] → PAS_chr3_0072_folding [endoplasmic reticulum membrane]

3454. DAGPYPer_PP_no_1_fwd_complex_formation
   PAS_chr3_0072_folding [endoplasmic reticulum membrane] → DAGPYPer_PP_no_1_fwd_complex [cytoplasm]

3455. PAS_chr3_0073_Post_translation_PSTA_sec_BIP_NEFS_complex
   18 H2O [cytoplasm] + 18 ATP [cytoplasm] + PAS_chr3_0073_translocate_3 [cytoplasm] → 18 H+ [cytoplasm] + 18 Phosphate [cytoplasm] + 18 ADP [cytoplasm] + PAS_chr3_0073 [endoplasmic reticulum]

3456. PAS_chr3_0073_Signal peptidase
   H2O [cytoplasm] + PAS_chr3_0073_translocate_3 [cytoplasm] → PAS_chr3_0073 [endoplasmic reticulum] + PAS_chr3_0073_sp [endoplasmic reticulum]

3457. PAS_chr3_0073_export sp to cytosol
   PAS_chr3_0073_sp [endoplasmic reticulum] → PAS_chr3_0073_sp [cytoplasm]

3458. PAS chr3 0073 OG M1 ERADM sec Sbh1p Sss1p Ssh1p Cdc48p Ubx2p Ufd1p Npl4p complex
   8 Ubiquitin_for_Transfer [cytoplasm] + PAS_chr3_0073_OG_M1_misf_G5 [endoplasmic reticulum] → 8 Ubiquitin [cytoplasm] + PAS_chr3_0073_OG_M1_misf_G6 [cytoplasm]

3459. PAS chr3 0073 OG M1 ERAD sec Dsk2p Rad23p Png1p Uba1p complex
   PAS_chr3_0073_OG_M1_misf_G6 [cytoplasm] → D-Mannose [endoplasmic reticulum] + PAS_chr3_0073_misfolding [cytoplasm]

3460. PAS_chr3_0073_OG_M1_COPII_common_ERGLA_Sec12p_Sar1p_Sec23p_Sec24p_Erv29p COPII formation
   PAS_chr3_0073_OG_M1_COP_coated [endoplasmic reticulum] → PAS_chr3_0073_OG_M1_COP_coated [cytoplasm]

3461. PAS_chr3_0073_OG_M1_COPII_common_ERGLA_Ypt1p_Uso1p_bug1p_Bet3p_Bet5p_Trs20p_Trs23p_Trs31p_Trs33p COPII fusion
   H2O [cytoplasm] + GTP [cytoplasm] + PAS_chr3_0073_OG_M1_COP_coated [cytoplasm] → H+ [cytoplasm] + Phosphate [cytoplasm] + GDP [cytoplasm] + PAS_chr3_0073_OG_M1 [Golgi]

3462. PAS chr3 0073 OG M1 GOG G1 mature GLER COPI formation Arf1p Gea2p Rer1p Erd2p Cop1p Sec26p Sec27p Sec21p Ret2p Sec28p Ret3p
   2 H2O [cytoplasm] + 2 GTP [cytoplasm] + PAS_chr3_0073_OG_M1_GOG_G1_mature [Golgi] → 2 H+ [cytoplasm] + 2 Phosphate [cytoplasm] + 2 GDP [cytoplasm] + PAS_chr3_0073_OG_M1_GOG_G1_mature_COPI_G1 [cytoplasm]

3463. PAS chr3 0073 OG M1 GOG G1 mature GLER COPI uncoating and fission Rer1p Ret2p Cop1p Sec27p Sec21p Bet1p
   PAS_chr3_0073_OG_M1_GOG_G1_mature_COPI_G1 [cytoplasm] → PAS_chr3_0073_mature [endoplasmic reticulum]

3464. PAS_chr3_0073_OG_M1_GOG_G1_mature_GLER3_final demand
   PAS_chr3_0073_mature [endoplasmic reticulum] → PAS_chr3_0073_folding [endoplasmic reticulum membrane]

3465. GAT2_PP_no_2_fwd_complex_formation
   PAS_chr3_0073_folding [endoplasmic reticulum membrane] → GAT2_PP_no_2_fwd_complex [cytoplasm]

3466. GAT1_PP_no_2_fwd_complex_formation
   PAS_chr3_0073_folding [endoplasmic reticulum membrane] → GAT1_PP_no_2_fwd_complex [cytoplasm]

3467. PAS_chr3_0099_Post_translation_PSTA_sec_BIP_NEFS_complex
   10 H2O [cytoplasm] + 10 ATP [cytoplasm] + PAS_chr3_0099_translocate_3 [cytoplasm] → 10 H+ [cytoplasm] + 10 Phosphate [cytoplasm] + 10 ADP [cytoplasm] + PAS_chr3_0099 [endoplasmic reticulum]

3468. PAS_chr3_0099_Signal peptidase
   H2O [cytoplasm] + PAS_chr3_0099_translocate_3 [cytoplasm] → PAS_chr3_0099 [endoplasmic reticulum] + PAS_chr3_0099_sp [endoplasmic reticulum]

3469. PAS_chr3_0099_export sp to cytosol
   PAS_chr3_0099_sp [endoplasmic reticulum] → PAS_chr3_0099_sp [cytoplasm]

3470. PAS_chr3_0099_OG_M1_Survaliancecplx formation of misfoled protein_Yos9p_Hrd1p_Hrd3p
   8 Ubiquitin_for_Transfer [cytoplasm] + PAS_chr3_0099_OG_M1_misf_G5 [endoplasmic reticulum] → 8 Ubiquitin [cytoplasm] + PAS_chr3_0099_OG_M1_misf_G6 [cytoplasm]

3471. PAS chr3 0099 OG M1 ERAD sec Dsk2p Rad23p Png1p Uba1p complex
   PAS_chr3_0099_OG_M1_misf_G6 [cytoplasm] → 2 D-Mannose [endoplasmic reticulum] + PAS_chr3_0099_misfolding [cytoplasm]

3472. PAS_chr3_0099_OG_M1_COPII_common_ERGLA_Sec12p_Sar1p_Sec23p_Sec24p_Erv29p COPII formation
   PAS_chr3_0099_OG_M1_COP_coated [endoplasmic reticulum] → PAS_chr3_0099_OG_M1_COP_coated [cytoplasm]

3473. PAS_chr3_0099_OG_M1_COPII_common_ERGLA_Ypt1p_Uso1p_bug1p_Bet3p_Bet5p_Trs20p_Trs23p_Trs31p_Trs33p COPII fusion
   H2O [cytoplasm] + GTP [cytoplasm] + PAS_chr3_0099_OG_M1_COP_coated [cytoplasm] → H+ [cytoplasm] + Phosphate [cytoplasm] + GDP [cytoplasm] + PAS_chr3_0099_OG_M1 [Golgi]

3474. PAS chr3 0099 OG M1 GOG G1 mature transportFromGolgiToOthercompartment
   PAS_chr3_0099_OG_M1_GOG_G1_mature [Golgi] → PAS_chr3_0099_folding [mitochondrion]

3475. NADtm_no_2_fwd_complex_formation
   PAS_chr3_0099_folding [mitochondrion] → NADtm_no_2_fwd_complex [cytoplasm]

3476. NADtm_no_2_rvs_complex_formation
   PAS_chr3_0099_folding [mitochondrion] → NADtm_no_2_rvs_complex [cytoplasm]

3477. Importing PAS_chr3_0100 into m
   PAS_chr3_0100_peptide [cytoplasm] → PAS_chr3_0100_peptide [mitochondrion]

3478. export PAS_chr3_0100 subunit from m
   PAS_chr3_0100_subunit [mitochondrion] → PAS_chr3_0100_subunit [cytoplasm]

3479. Importing PAS_chr3_0104 into m
   PAS_chr3_0104_peptide [cytoplasm] → PAS_chr3_0104_peptide [mitochondrion]

3480. export PAS_chr3_0104 subunit from m
   PAS_chr3_0104_subunit [mitochondrion] → PAS_chr3_0104_subunit [cytoplasm]

3481. PAS_chr3_0107_Post_translation_PSTA_sec_BIP_NEFS_complex
   12 H2O [cytoplasm] + 12 ATP [cytoplasm] + PAS_chr3_0107_translocate_3 [cytoplasm] → 12 H+ [cytoplasm] + 12 Phosphate [cytoplasm] + 12 ADP [cytoplasm] + PAS_chr3_0107 [endoplasmic reticulum]

3482. PAS_chr3_0107_Signal peptidase
   H2O [cytoplasm] + PAS_chr3_0107_translocate_3 [cytoplasm] → PAS_chr3_0107 [endoplasmic reticulum] + PAS_chr3_0107_sp [endoplasmic reticulum]

3483. PAS_chr3_0107_export sp to cytosol
   PAS_chr3_0107_sp [endoplasmic reticulum] → PAS_chr3_0107_sp [cytoplasm]

3484. PAS chr3 0107 OG M1 ERADM sec Sbh1p Sss1p Ssh1p Cdc48p Ubx2p Ufd1p Npl4p complex
   8 Ubiquitin_for_Transfer [cytoplasm] + PAS_chr3_0107_OG_M1_misf_G5 [endoplasmic reticulum] → 8 Ubiquitin [cytoplasm] + PAS_chr3_0107_OG_M1_misf_G6 [cytoplasm]

3485. PAS chr3 0107 OG M1 ERAD sec Dsk2p Rad23p Png1p Uba1p complex
   PAS_chr3_0107_OG_M1_misf_G6 [cytoplasm] → D-Mannose [endoplasmic reticulum] + PAS_chr3_0107_misfolding [cytoplasm]

3486. PAS_chr3_0107_OG_M1_COPII_common_ERGLA_Sec12p_Sar1p_Sec23p_Sec24p_Erv29p COPII formation
   PAS_chr3_0107_OG_M1_COP_coated [endoplasmic reticulum] → PAS_chr3_0107_OG_M1_COP_coated [cytoplasm]

3487. PAS_chr3_0107_OG_M1_COPII_common_ERGLA_Ypt1p_Uso1p_bug1p_Bet3p_Bet5p_Trs20p_Trs23p_Trs31p_Trs33p COPII fusion
   H2O [cytoplasm] + GTP [cytoplasm] + PAS_chr3_0107_OG_M1_COP_coated [cytoplasm] → H+ [cytoplasm] + Phosphate [cytoplasm] + GDP [cytoplasm] + PAS_chr3_0107_OG_M1 [Golgi]

3488. PAS chr3 0107 OG M1 GOG G1 mature GLER COPI formation Arf1p Gea2p Rer1p Erd2p Cop1p Sec26p Sec27p Sec21p Ret2p Sec28p Ret3p
   2 H2O [cytoplasm] + 2 GTP [cytoplasm] + PAS_chr3_0107_OG_M1_GOG_G1_mature [Golgi] → 2 H+ [cytoplasm] + 2 Phosphate [cytoplasm] + 2 GDP [cytoplasm] + PAS_chr3_0107_OG_M1_GOG_G1_mature_COPI_G1 [cytoplasm]

3489. PAS chr3 0107 OG M1 GOG G1 mature GLER COPI uncoating and fission Rer1p Ret2p Cop1p Sec27p Sec21p Bet1p
   PAS_chr3_0107_OG_M1_GOG_G1_mature_COPI_G1 [cytoplasm] → PAS_chr3_0107_mature [endoplasmic reticulum]

3490. PAS_chr3_0107_OG_M1_GOG_G1_mature_GLER3_final demand
   PAS_chr3_0107_mature [endoplasmic reticulum] → PAS_chr3_0107_folding [endoplasmic reticulum membrane]

3491. CHTNASE_no_1_fwd_complex_formation
   PAS_chr3_0107_folding [endoplasmic reticulum membrane] → CHTNASE_no_1_fwd_complex [cytoplasm]

3492. PAS_chr3_0124_Post_translation_PSTA_sec_BIP_NEFS_complex
   12 H2O [cytoplasm] + 12 ATP [cytoplasm] + PAS_chr3_0124_translocate_3 [cytoplasm] → 12 H+ [cytoplasm] + 12 Phosphate [cytoplasm] + 12 ADP [cytoplasm] + PAS_chr3_0124 [endoplasmic reticulum]

3493. PAS_chr3_0124_Signal peptidase
   H2O [cytoplasm] + PAS_chr3_0124_translocate_3 [cytoplasm] → PAS_chr3_0124 [endoplasmic reticulum] + PAS_chr3_0124_sp [endoplasmic reticulum]

3494. PAS_chr3_0124_export sp to cytosol
   PAS_chr3_0124_sp [endoplasmic reticulum] → PAS_chr3_0124_sp [cytoplasm]

3495. PAS chr3 0124 OG M1 M9 ERADM sec Sbh1p Sss1p Ssh1p Cdc48p Ubx2p Ufd1p Npl4p complex
   8 Ubiquitin_for_Transfer [cytoplasm] + PAS_chr3_0124_OG_M1_M9_misf_G5 [endoplasmic reticulum] → 8 Ubiquitin [cytoplasm] + PAS_chr3_0124_OG_M1_M9_misf_G6 [cytoplasm]

3496. PAS chr3 0124 OG M1 M9 ERAD sec Dsk2p Rad23p Png1p Uba1p complex
   PAS_chr3_0124_OG_M1_M9_misf_G6 [cytoplasm] → 4 N-Acetyl-D-glucosamine 1-phosphate [cytoplasm] + 15 D-Mannose [endoplasmic reticulum] + PAS_chr3_0124_misfolding [cytoplasm]

3497. PAS_chr3_0124_OG_M1_M8_COPII_common_ERGLA_Sec12p_Sar1p_Sec23p_Sec24p_Erv29p COPII formation
   PAS_chr3_0124_OG_M1_M8_COP_coated [endoplasmic reticulum] → PAS_chr3_0124_OG_M1_M8_COP_coated [cytoplasm]

3498. PAS_chr3_0124_OG_M1_M8_COPII_common_ERGLA_Ypt1p_Uso1p_bug1p_Bet3p_Bet5p_Trs20p_Trs23p_Trs31p_Trs33p COPII fusion
   H2O [cytoplasm] + GTP [cytoplasm] + PAS_chr3_0124_OG_M1_M8_COP_coated [cytoplasm] → H+ [cytoplasm] + Phosphate [cytoplasm] + GDP [cytoplasm] + PAS_chr3_0124_OG_M1_M8 [Golgi]

3499. PAS chr3 0124 OG M1 M8 GNG G4 GOG G1 mature GLER COPI formation Arf1p Gea2p Rer1p Erd2p Cop1p Sec26p Sec27p Sec21p Ret2p Sec28p Ret3p
   2 H2O [cytoplasm] + 2 GTP [cytoplasm] + PAS_chr3_0124_OG_M1_M8_GNG_G4_GOG_G1_mature [Golgi] → 2 H+ [cytoplasm] + 2 Phosphate [cytoplasm] + 2 GDP [cytoplasm] + PAS_chr3_0124_OG_M1_M8_GNG_G4_GOG_G1_mature_COPI_G1 [cytoplasm]

3500. PAS chr3 0124 OG M1 M8 GNG G4 GOG G1 mature GLER COPI uncoating and fission Rer1p Ret2p Cop1p Sec27p Sec21p Bet1p
   PAS_chr3_0124_OG_M1_M8_GNG_G4_GOG_G1_mature_COPI_G1 [cytoplasm] → PAS_chr3_0124_mature [endoplasmic reticulum]

3501. PAS_chr3_0124_OG_M1_M8_GNG_G4_GOG_G1_mature_GLER3_final demand
   PAS_chr3_0124_mature [endoplasmic reticulum] → PAS_chr3_0124_folding [endoplasmic reticulum membrane]

3502. SQLErx_no_1_fwd_complex_formation
   PAS_chr3_0124_folding [endoplasmic reticulum membrane] → SQLErx_no_1_fwd_complex [cytoplasm]

3503. SQLEr_no_2_fwd_complex_formation
   PAS_chr3_0124_folding [endoplasmic reticulum membrane] → SQLEr_no_2_fwd_complex [cytoplasm]

3504. Importing PAS_chr3_0141 into vm
   PAS_chr3_0141_peptide [cytoplasm] → PAS_chr3_0141_peptide [vacuolar membrane]

3505. export PAS_chr3_0141 subunit from vm
   PAS_chr3_0141_subunit [vacuolar membrane] → PAS_chr3_0141_subunit [cytoplasm]

3506. Importing PAS_chr3_0157 into n
   PAS_chr3_0157_peptide [cytoplasm] → PAS_chr3_0157_peptide [nucleus]

3507. export PAS_chr3_0157 subunit from n
   PAS_chr3_0157_subunit [nucleus] → PAS_chr3_0157_subunit [cytoplasm]

3508. Importing PAS_chr3_0169 into m
   PAS_chr3_0169_peptide [cytoplasm] → PAS_chr3_0169_peptide [mitochondrion]

3509. export PAS_chr3_0169 subunit from m
   PAS_chr3_0169_subunit [mitochondrion] → PAS_chr3_0169_subunit [cytoplasm]

3510. Importing PAS_chr3_0176 into m
   PAS_chr3_0176_peptide [cytoplasm] → PAS_chr3_0176_peptide [mitochondrion]

3511. export PAS_chr3_0176 subunit from m
   PAS_chr3_0176_subunit [mitochondrion] → PAS_chr3_0176_subunit [cytoplasm]

3512. PAS_chr3_0177_Post_translation_PSTA_sec_BIP_NEFS_complex
   7 H2O [cytoplasm] + 7 ATP [cytoplasm] + PAS_chr3_0177_translocate_3 [cytoplasm] → 7 H+ [cytoplasm] + 7 Phosphate [cytoplasm] + 7 ADP [cytoplasm] + PAS_chr3_0177 [endoplasmic reticulum]

3513. PAS_chr3_0177_Signal peptidase
   H2O [cytoplasm] + PAS_chr3_0177_translocate_3 [cytoplasm] → PAS_chr3_0177 [endoplasmic reticulum] + PAS_chr3_0177_sp [endoplasmic reticulum]

3514. PAS_chr3_0177_export sp to cytosol
   PAS_chr3_0177_sp [endoplasmic reticulum] → PAS_chr3_0177_sp [cytoplasm]

3515. PAS_chr3_0177_Survaliancecplx formation of misfoled protein_Yos9p_Hrd1p_Hrd3p
   8 Ubiquitin_for_Transfer [cytoplasm] + PAS_chr3_0177_misf_G5 [endoplasmic reticulum] → 8 Ubiquitin [cytoplasm] + PAS_chr3_0177_misf_G6 [cytoplasm]

3516. PAS_chr3_0177_COPII_common_ERGLA_Sec12p_Sar1p_Sec23p_Sec24p_Erv29p COPII formation
   PAS_chr3_0177_COP_coated [endoplasmic reticulum] → PAS_chr3_0177_COP_coated [cytoplasm]

3517. PAS_chr3_0177_COPII_common_ERGLA_Ypt1p_Uso1p_Bet3p_Bet5p_Trs20p_Trs23p_Trs31p_Trs33p COPII fusion
   H2O [cytoplasm] + GTP [cytoplasm] + PAS_chr3_0177_COP_coated [cytoplasm] → H+ [cytoplasm] + Phosphate [cytoplasm] + GDP [cytoplasm] + PAS_chr3_0177 [Golgi]

3518. PAS chr3 0177 mature transportFromGolgiToOthercompartment
   PAS_chr3_0177_mature [Golgi] → PAS_chr3_0177_folding [mitochondrion]

3519. CITtbm_no_1_fwd_complex_formation
   PAS_chr3_0177_folding [mitochondrion] → CITtbm_no_1_fwd_complex [cytoplasm]

3520. CITtbm_no_1_rvs_complex_formation
   PAS_chr3_0177_folding [mitochondrion] → CITtbm_no_1_rvs_complex [cytoplasm]

3521. CITtam_no_1_fwd_complex_formation
   PAS_chr3_0177_folding [mitochondrion] → CITtam_no_1_fwd_complex [cytoplasm]

3522. CITtam_no_1_rvs_complex_formation
   PAS_chr3_0177_folding [mitochondrion] → CITtam_no_1_rvs_complex [cytoplasm]

3523. CITtcm_no_1_fwd_complex_formation
   PAS_chr3_0177_folding [mitochondrion] → CITtcm_no_1_fwd_complex [cytoplasm]

3524. CITtcm_no_1_rvs_complex_formation
   PAS_chr3_0177_folding [mitochondrion] → CITtcm_no_1_rvs_complex [cytoplasm]

3525. Importing PAS_chr3_0181 into m
   PAS_chr3_0181_peptide [cytoplasm] → PAS_chr3_0181_peptide [mitochondrion]

3526. export PAS_chr3_0181 subunit from m
   PAS_chr3_0181_subunit [mitochondrion] → PAS_chr3_0181_subunit [cytoplasm]

3527. PAS_chr3_0184 Signal peptidase
   H2O [cytoplasm] + PAS_chr3_0184_translocate_3 [cytoplasm] → PAS_chr3_0184 [endoplasmic reticulum] + PAS_chr3_0184_sp [endoplasmic reticulum]

3528. PAS_chr3_0184_export sp to cytosol
   PAS_chr3_0184_sp [endoplasmic reticulum] → PAS_chr3_0184_sp [cytoplasm]

3529. PAS_chr3_0184_OG_M1_M9_Survaliancecplx formation of misfoled protein_Yos9p_Hrd1p_Hrd3p
   8 Ubiquitin_for_Transfer [cytoplasm] + PAS_chr3_0184_OG_M1_M9_misf_G5 [endoplasmic reticulum] → 8 Ubiquitin [cytoplasm] + PAS_chr3_0184_OG_M1_M9_misf_G6 [cytoplasm]

3530. PAS chr3 0184 OG M1 M9 ERAD sec Dsk2p Rad23p Png1p Uba1p complex
   PAS_chr3_0184_OG_M1_M9_misf_G6 [cytoplasm] → 2 N-Acetyl-D-glucosamine 1-phosphate [cytoplasm] + 8 D-Mannose [endoplasmic reticulum] + PAS_chr3_0184_misfolding [cytoplasm]

3531. PAS_chr3_0184_OG_M1_M8_COPII_common_ERGLA_Sec12p_Sar1p_Sec23p_Sec24p_Erv29p COPII formation
   PAS_chr3_0184_OG_M1_M8_COP_coated [endoplasmic reticulum] → PAS_chr3_0184_OG_M1_M8_COP_coated [cytoplasm]

3532. PAS_chr3_0184_OG_M1_M8_COPII_common_ERGLA_Ypt1p_Uso1p_bug1p_Bet3p_Bet5p_Trs20p_Trs23p_Trs31p_Trs33p COPII fusion
   H2O [cytoplasm] + GTP [cytoplasm] + PAS_chr3_0184_OG_M1_M8_COP_coated [cytoplasm] → H+ [cytoplasm] + Phosphate [cytoplasm] + GDP [cytoplasm] + PAS_chr3_0184_OG_M1_M8 [Golgi]

3533. PAS chr3 0184 OG M1 M8 GNG G4 GOG G1 mature LDSV Arf1p Sec3p Sec5p Sec6p Sec8p Sec10p Sec15p Exo70p Exo84p Sec4p Chc1p Clc1p
   H2O [cytoplasm] + GTP [cytoplasm] + PAS_chr3_0184_OG_M1_M8_GNG_G4_GOG_G1_mature [Golgi] → H+ [cytoplasm] + Phosphate [cytoplasm] + GDP [cytoplasm] + PAS_chr3_0184_folding [cell envelope]

3534. 13GS_no_6_fwd_complex_formation
   PAS_chr3_0184_folding [cell envelope] → 13GS_no_6_fwd_complex [cytoplasm]

3535. PAS_chr3_0198_Post_translation_PSTA_sec_BIP_NEFS_complex
   7 H2O [cytoplasm] + 7 ATP [cytoplasm] + PAS_chr3_0198_translocate_3 [cytoplasm] → 7 H+ [cytoplasm] + 7 Phosphate [cytoplasm] + 7 ADP [cytoplasm] + PAS_chr3_0198 [endoplasmic reticulum]

3536. PAS_chr3_0198_Signal peptidase
   H2O [cytoplasm] + PAS_chr3_0198_translocate_3 [cytoplasm] → PAS_chr3_0198 [endoplasmic reticulum] + PAS_chr3_0198_sp [endoplasmic reticulum]

3537. PAS_chr3_0198_export sp to cytosol
   PAS_chr3_0198_sp [endoplasmic reticulum] → PAS_chr3_0198_sp [cytoplasm]

3538. PAS_chr3_0198_ERADM_sec_Sbh1p_Sss1p_Ssh1p_Cdc48p_Ubx2p_Ufd1p_Npl4p_complex
   8 Ubiquitin_for_Transfer [cytoplasm] + PAS_chr3_0198_misf_G5 [endoplasmic reticulum] → 8 Ubiquitin [cytoplasm] + PAS_chr3_0198_misf_G6 [cytoplasm]

3539. PAS_chr3_0198_COPII_common_ERGLA_Sec12p_Sar1p_Sec23p_Sec24p_Erv29p COPII formation
   PAS_chr3_0198_COP_coated [endoplasmic reticulum] → PAS_chr3_0198_COP_coated [cytoplasm]

3540. PAS_chr3_0198_COPII_common_ERGLA_Ypt1p_Uso1p_bug1p_Bet3p_Bet5p_Trs20p_Trs23p_Trs31p_Trs33p COPII fusion
   H2O [cytoplasm] + GTP [cytoplasm] + PAS_chr3_0198_COP_coated [cytoplasm] → H+ [cytoplasm] + Phosphate [cytoplasm] + GDP [cytoplasm] + PAS_chr3_0198 [Golgi]

3541. PAS chr3 0198 mature GLER COPI formation Arf1p Gea2p Rer1p Erd2p Cop1p Sec26p Sec27p Sec21p Ret2p Sec28p Ret3p
   2 H2O [cytoplasm] + 2 GTP [cytoplasm] + PAS_chr3_0198_mature [Golgi] → 2 H+ [cytoplasm] + 2 Phosphate [cytoplasm] + 2 GDP [cytoplasm] + PAS_chr3_0198_mature_COPI_G1 [cytoplasm]

3542. PAS chr3 0198 mature GLER COPI uncoating and fission Rer1p Ret2p Cop1p Sec27p Sec21p Bet1p
   PAS_chr3_0198_mature_COPI_G1 [cytoplasm] → PAS_chr3_0198_mature [endoplasmic reticulum]

3543. PAS_chr3_0198_mature_GLER3_final demand
   PAS_chr3_0198_mature [endoplasmic reticulum] → PAS_chr3_0198_folding [endoplasmic reticulum membrane]

3544. DEDOLPP_no_1_fwd_complex_formation
   PAS_chr3_0198_folding [endoplasmic reticulum membrane] → DEDOLPP_no_1_fwd_complex [cytoplasm]

3545. LPP_PP_no_2_fwd_complex_formation
   PAS_chr3_0198_folding [endoplasmic reticulum membrane] → LPP_PP_no_2_fwd_complex [cytoplasm]

3546. DAGPYP_PP_no_2_fwd_complex_formation
   PAS_chr3_0198_folding [endoplasmic reticulum membrane] → DAGPYP_PP_no_2_fwd_complex [cytoplasm]

3547. PAS_chr3_0215_Post_translation_PSTA_sec_BIP_NEFS_complex
   10 H2O [cytoplasm] + 10 ATP [cytoplasm] + PAS_chr3_0215_translocate_3 [cytoplasm] → 10 H+ [cytoplasm] + 10 Phosphate [cytoplasm] + 10 ADP [cytoplasm] + PAS_chr3_0215 [endoplasmic reticulum]

3548. PAS_chr3_0215_Signal peptidase
   H2O [cytoplasm] + PAS_chr3_0215_translocate_3 [cytoplasm] → PAS_chr3_0215 [endoplasmic reticulum] + PAS_chr3_0215_sp [endoplasmic reticulum]

3549. PAS_chr3_0215_export sp to cytosol
   PAS_chr3_0215_sp [endoplasmic reticulum] → PAS_chr3_0215_sp [cytoplasm]

3550. PAS_chr3_0215_Survaliancecplx formation of misfoled protein_Yos9p_Hrd1p_Hrd3p
   8 Ubiquitin_for_Transfer [cytoplasm] + PAS_chr3_0215_misf_G5 [endoplasmic reticulum] → 8 Ubiquitin [cytoplasm] + PAS_chr3_0215_misf_G6 [cytoplasm]

3551. PAS_chr3_0215_COPII_common_ERGLA_Sec12p_Sar1p_Sec23p_Sec24p_Erv29p COPII formation
   PAS_chr3_0215_COP_coated [endoplasmic reticulum] → PAS_chr3_0215_COP_coated [cytoplasm]

3552. PAS_chr3_0215_COPII_common_ERGLA_Ypt1p_Uso1p_bug1p_Bet3p_Bet5p_Trs20p_Trs23p_Trs31p_Trs33p COPII fusion
   H2O [cytoplasm] + GTP [cytoplasm] + PAS_chr3_0215_COP_coated [cytoplasm] → H+ [cytoplasm] + Phosphate [cytoplasm] + GDP [cytoplasm] + PAS_chr3_0215 [Golgi]

3553. PAS chr3 0215 mature transportFromGolgiToOthercompartment
   PAS_chr3_0215_mature [Golgi] → PAS_chr3_0215_folding [Golgi membrane]

3554. OPMT1_no_6_fwd_complex_formation
   PAS_chr3_0215_folding [Golgi membrane] → OPMT1_no_6_fwd_complex [cytoplasm]

3555. OPMT2_no_6_fwd_complex_formation
   PAS_chr3_0215_folding [Golgi membrane] → OPMT2_no_6_fwd_complex [cytoplasm]

3556. PAS_chr3_0218_Post_translation_PSTA_sec_BIP_NEFS_complex
   12 H2O [cytoplasm] + 12 ATP [cytoplasm] + PAS_chr3_0218_translocate_3 [cytoplasm] → 12 H+ [cytoplasm] + 12 Phosphate [cytoplasm] + 12 ADP [cytoplasm] + PAS_chr3_0218 [endoplasmic reticulum]

3557. PAS_chr3_0218_Signal peptidase
   H2O [cytoplasm] + PAS_chr3_0218_translocate_3 [cytoplasm] → PAS_chr3_0218 [endoplasmic reticulum] + PAS_chr3_0218_sp [endoplasmic reticulum]

3558. PAS_chr3_0218_export sp to cytosol
   PAS_chr3_0218_sp [endoplasmic reticulum] → PAS_chr3_0218_sp [cytoplasm]

3559. PAS_chr3_0218_ERADM_sec_Sbh1p_Sss1p_Ssh1p_Cdc48p_Ubx2p_Ufd1p_Npl4p_complex
   8 Ubiquitin_for_Transfer [cytoplasm] + PAS_chr3_0218_misf_G5 [endoplasmic reticulum] → 8 Ubiquitin [cytoplasm] + PAS_chr3_0218_misf_G6 [cytoplasm]

3560. PAS_chr3_0218_COPII_common_ERGLA_Sec12p_Sar1p_Sec23p_Sec24p_Erv29p COPII formation
   PAS_chr3_0218_COP_coated [endoplasmic reticulum] → PAS_chr3_0218_COP_coated [cytoplasm]

3561. PAS_chr3_0218_COPII_common_ERGLA_Ypt1p_Uso1p_bug1p_Bet3p_Bet5p_Trs20p_Trs23p_Trs31p_Trs33p COPII fusion
   H2O [cytoplasm] + GTP [cytoplasm] + PAS_chr3_0218_COP_coated [cytoplasm] → H+ [cytoplasm] + Phosphate [cytoplasm] + GDP [cytoplasm] + PAS_chr3_0218 [Golgi]

3562. PAS chr3 0218 mature GLER COPI formation Arf1p Gea2p Rer1p Erd2p Cop1p Sec26p Sec27p Sec21p Ret2p Sec28p Ret3p
   2 H2O [cytoplasm] + 2 GTP [cytoplasm] + PAS_chr3_0218_mature [Golgi] → 2 H+ [cytoplasm] + 2 Phosphate [cytoplasm] + 2 GDP [cytoplasm] + PAS_chr3_0218_mature_COPI_G1 [cytoplasm]

3563. PAS chr3 0218 mature GLER COPI uncoating and fission Rer1p Ret2p Cop1p Sec27p Sec21p Bet1p
   PAS_chr3_0218_mature_COPI_G1 [cytoplasm] → PAS_chr3_0218_mature [endoplasmic reticulum]

3564. PAS_chr3_0218_mature_GLER3_final demand
   PAS_chr3_0218_mature [endoplasmic reticulum] → PAS_chr3_0218_folding [endoplasmic reticulum membrane]

3565. TRIGS_PP_no_2_fwd_complex_formation
   PAS_chr3_0218_folding [endoplasmic reticulum membrane] → TRIGS_PP_no_2_fwd_complex [cytoplasm]

3566. TAGL_PP_no_2_fwd_complex_formation
   PAS_chr3_0218_folding [endoplasmic reticulum membrane] → TAGL_PP_no_2_fwd_complex [cytoplasm]

3567. PAS_chr3_0222_Post_translation_PSTA_sec_BIP_NEFS_complex
   6 H2O [cytoplasm] + 6 ATP [cytoplasm] + PAS_chr3_0222_translocate_3 [cytoplasm] → 6 H+ [cytoplasm] + 6 Phosphate [cytoplasm] + 6 ADP [cytoplasm] + PAS_chr3_0222 [endoplasmic reticulum]

3568. PAS_chr3_0222_Signal peptidase
   H2O [cytoplasm] + PAS_chr3_0222_translocate_3 [cytoplasm] → PAS_chr3_0222 [endoplasmic reticulum] + PAS_chr3_0222_sp [endoplasmic reticulum]

3569. PAS_chr3_0222_export sp to cytosol
   PAS_chr3_0222_sp [endoplasmic reticulum] → PAS_chr3_0222_sp [cytoplasm]

3570. PAS chr3 0222 OG M1 ERADM sec Sbh1p Sss1p Ssh1p Cdc48p Ubx2p Ufd1p Npl4p complex
   8 Ubiquitin_for_Transfer [cytoplasm] + PAS_chr3_0222_OG_M1_misf_G5 [endoplasmic reticulum] → 8 Ubiquitin [cytoplasm] + PAS_chr3_0222_OG_M1_misf_G6 [cytoplasm]

3571. PAS chr3 0222 OG M1 ERAD sec Dsk2p Rad23p Png1p Uba1p complex
   PAS_chr3_0222_OG_M1_misf_G6 [cytoplasm] → D-Mannose [endoplasmic reticulum] + PAS_chr3_0222_misfolding [cytoplasm]

3572. PAS_chr3_0222_OG_M1_COPII_common_ERGLA_Sec12p_Sar1p_Sec23p_Sec24p_Erv29p COPII formation
   PAS_chr3_0222_OG_M1_COP_coated [endoplasmic reticulum] → PAS_chr3_0222_OG_M1_COP_coated [cytoplasm]

3573. PAS_chr3_0222_OG_M1_COPII_common_ERGLA_Ypt1p_Uso1p_bug1p_Bet3p_Bet5p_Trs20p_Trs23p_Trs31p_Trs33p COPII fusion
   H2O [cytoplasm] + GTP [cytoplasm] + PAS_chr3_0222_OG_M1_COP_coated [cytoplasm] → H+ [cytoplasm] + Phosphate [cytoplasm] + GDP [cytoplasm] + PAS_chr3_0222_OG_M1 [Golgi]

3574. PAS chr3 0222 OG M1 GOG G1 mature GLER COPI formation Arf1p Gea2p Rer1p Erd2p Cop1p Sec26p Sec27p Sec21p Ret2p Sec28p Ret3p
   2 H2O [cytoplasm] + 2 GTP [cytoplasm] + PAS_chr3_0222_OG_M1_GOG_G1_mature [Golgi] → 2 H+ [cytoplasm] + 2 Phosphate [cytoplasm] + 2 GDP [cytoplasm] + PAS_chr3_0222_OG_M1_GOG_G1_mature_COPI_G1 [cytoplasm]

Subsystem: Transport